# Lysine degradation - Halomicrobium mukohataei JP60
KEGG pathway halz00310
Organism: Halomicrobium mukohataei JP60 (Prokaryotes > Archaea > Methanobacteriota > Halomicrobium)
Genes are placed on KEGG's reference pathway by orthology. The organism may not use every step.
Class: Metabolism > Amino acid metabolism

Reactions
5-Oxopentanoate <=> Glutarate. 5-Oxopentanoate + NAD+ + H2O <=> Glutarate + NADH + H+ (R02401, EC 1.2.1.20). Catalysed by succinate-semialdehyde dehydrogenase / glutarate-semialdehyde dehydrogenase: E5139_09800.
Glutaryl-CoA => Crotonoyl-CoA. Glutaryl-CoA + Electron-transferring flavoprotein <=> Crotonoyl-CoA + Reduced electron-transferring flavoprotein + CO2 (R02488, EC 1.3.8.6). Catalysed by glutaryl-CoA dehydrogenase: E5139_08775.
Acetoacetyl-CoA => Acetyl-CoA. 2 Acetyl-CoA <=> CoA + Acetoacetyl-CoA (R00238, EC 2.3.1.9). Catalysed by acetyl-CoA C-acetyltransferase: E5139_01335, E5139_14560.
Enzyme N6-(dihydrolipoyl)lysine => Enzyme N6-(lipoyl)lysine. Enzyme N6-(dihydrolipoyl)lysine + NAD+ <=> Enzyme N6-(lipoyl)lysine + NADH + H+ (R07618, EC 1.8.1.4). Catalysed by dihydrolipoyl dehydrogenase: lpdA (E5139_08085).
4-Trimethylammoniobutanal => 4-Trimethylammoniobutanoate. 4-Trimethylammoniobutanal + NAD+ + H2O <=> 4-Trimethylammoniobutanoate + NADH + H+ (R03283, EC 1.2.1.3). Catalysed by aldehyde dehydrogenase (NAD+): E5139_14845.
